Glycerolipid metabolism in an organism or community that the file does not name
Subsystem of TBhypo680_SEED_model (joshamilton/Hamilton_acI_2017), a genome-scale metabolic model of an organism or community that the file does not name. It holds 3 reactions and 5 genes.
The model file names no subsystems; reactions are grouped by the subsystem or pathway that their identifiers have in BiGG, VMH, KEGG or MetaCyc, so a group may be only a fragment of its pathway.

1. Glycerol:NAD+ oxidoreductase (rxn00763_c0), EC 1.1.1.1
   NAD + Glycerol <-> H+ + NADH + D-Glyceraldehyde  (cytosol_0)
   Genes: TBhypo680_CDS_1688

2. D-Glyceraldehyde:NAD+ oxidoreductase (rxn01286_c0), EC 1.2.1.3
   H2O + NAD + D-Glyceraldehyde -> 2 H+ + NADH + Glycerate  (cytosol_0)
   Genes: TBhypo680_CDS_2398 or TBhypo680_CDS_1766 or TBhypo680_CDS_2399

3. ATP:glycerol 3-phosphotransferase (rxn00615_c0), EC 2.7.1.30
   ATP + Glycerol <-> Glycerol-3-phosphate + ADP  (cytosol_0)
   Genes: TBhypo680_CDS_535